Geobacter metallireducens GS-15 (cnapy-org/metabolic-pathway-maps), a genome-scale metabolic model of Geobacter metallireducens GS-15: subsystems with one or two reactions

Transport, Outer Membrane Porin
- 4-Hydroxy-benzyl alcohol [extracellular space] <-> 4-Hydroxy-benzyl alcohol [periplasm]. 4-hydroxy-benzyl alcohol transport via diffusion (extracellular to periplasm), encoded by Gmet_1832 or Gmet_2727.

Folate Metabolism
- Dihydroneopterin <-> 6-hydroxymethyl dihydropterin + Glycolaldehyde in the cytosol. Dihydroneopterin aldolase reversible (EC 4.1.2.25), encoded by Gmet_0497.
- Glycine + H+ + Lipoylprotein -> S Aminomethyldihydrolipoylprotein + CO2 in the cytosol. Glycine-cleavage complex (EC 1.4.4.2), encoded by gcvH and gcvP1 and gcvP2.

Carbohydrate Metabolism
- ADPglucose -> ADP + Glycogen + H+ in the cytosol. Glycogen synthase (ADPGlc) (EC 2.4.1.21), encoded by glgA-2 or glgA-1.
- Glycogen + Phosphate -> D-Glucose 1-phosphate in the cytosol. Glycogen phosphorylase, encoded by Gmet_3159 or glgP or Gmet_2767.